Cardiolipin Biosynthesis CL(18:0/18:0/16:1(9Z)/22:6(4Z,7Z,10Z,13Z,16Z,19Z)) (SMP0069468, PW070481)

Organism: Mus musculus
Category: Metabolic

Summary:
Cardiolipin (CL) is an important component of the inner mitochondrial membrane where it constitutes about 20% of the total lipid composition. It is essential for the optimal function of numerous enzymes that are involved in mitochondrial energy metabolism (Wikipedia). Cardiolipin biosynthesis occurs mainly in the mitochondria, but there also exists an alternative synthesis route for CDP-diacylglycerol that takes place in the endoplasmic reticulum. This second route may supplement this pathway. All membrane-localized enzymes are coloured dark green in the image. First, dihydroxyacetone phosphate (or glycerone phosphate) from glycolysis is used by the cytosolic enzyme glycerol-3-phosphate dehydrogenase [NAD(+)] to synthesize sn-glycerol 3-phosphate. Second, the mitochondrial outer membrane enzyme glycerol-3-phosphate acyltransferase esterifies an acyl-group to the sn-1 position of sn-glycerol 3-phosphate to form 1-acyl-sn-glycerol 3-phosphate (lysophosphatidic acid or LPA). Third, the enzyme 1-acyl-sn-glycerol-3-phosphate acyltransferase converts LPA into phosphatidic acid (PA or 1,2-diacyl-sn-glycerol 3-phosphate) by esterifying an acyl-group to the sn-2 position of the glycerol backbone. PA is then transferred to the inner mitochondrial membrane to continue cardiolipin synthesis. Fourth, magnesium-dependent phosphatidate cytidylyltransferase catalyzes the conversion of PA into CDP-diacylglycerol. Fifth, CDP-diacylglycerol--glycerol-3-phosphate 3-phosphatidyltransferase synthesizes phosphatidylglycerophosphate (PGP). Sixth, phosphatidylglycerophosphatase and protein-tyrosine phosphatase dephosphorylates PGP to form phosphatidylglycerol (PG). Last, cardiolipin synthase catalyzes the synthesis of cardiolipin by transferring a phosphatidyl group from a second CDP-diacylglycerol to PG. It requires a divalent metal cation cofactor.

Reactions:
1. NADH + Dihydroxyacetone phosphate + Hydrogen Ion => NAD + Glycerol 3-phosphate; catalysed by Glycerol-3-phosphate dehydrogenase [NAD(+)], cytoplasmic (Gpd1)
2. Stearoyl-CoA + Glycerol 3-phosphate => Coenzyme A + LPA(18:0/0:0); catalysed by Glycerol-3-phosphate acyltransferase 1, mitochondrial (Gpam)
3. Stearoyl-CoA + LPA(18:0/0:0) => Coenzyme A + PA(18:0/18:0); catalysed by 1-acyl-sn-glycerol-3-phosphate acyltransferase epsilon (Agpat5)
4. Transport: PA(18:0/18:0) [Mitochondrial Outer Membrane] => PA(18:0/18:0) [Mitochondrial Inner Membrane]
5. Cytidine triphosphate + PA(18:0/18:0) => Pyrophosphate + CDP-DG(18:0/18:0); catalysed by Phosphatidate cytidylyltransferase 2 (Cds2); EC 2.7.7.41
6. CDP-DG(18:0/18:0) + Glycerol 3-phosphate => Cytidine monophosphate + PGP(18:0/18:0); catalysed by CDP-diacylglycerol--glycerol-3-phosphate 3-phosphatidyltransferase, mitochondrial (Pgs1); EC 2.7.8.5
7. Water + PGP(18:0/18:0) => PG(18:0/18:0) + Phosphate; catalysed by Phosphatidylglycerophosphatase and protein-tyrosine phosphatase 1 (Ptpmt1)
8. CDP-DG(16:1(9Z)/22:6(4Z,7Z,10Z,13Z,16Z,19Z)) + PG(18:0/18:0) => Cytidine monophosphate + CL(18:0/18:0/16:1(9Z)/22:6(4Z,7Z,10Z,13Z,16Z,19Z)); catalysed by Cardiolipin synthase (CMP-forming) (Crls1)

Linked pathways:
Glycolysis via Dihydroxyacetone phosphate

Proteins:
Glycerol-3-phosphate acyltransferase 1, mitochondrial (Gpam, Q61586); Phosphatidylglycerophosphatase and protein-tyrosine phosphatase 1 (Ptpmt1, Q66GT5); CDP-diacylglycerol--glycerol-3-phosphate 3-phosphatidyltransferase, mitochondrial (Pgs1, Q8BHF7); Phosphatidate cytidylyltransferase 2 (Cds2, Q99L43); 1-acyl-sn-glycerol-3-phosphate acyltransferase epsilon (Agpat5, Q9D1E8); Cardiolipin synthase (CMP-forming) (Crls1, Q80ZM8); Glycerol-3-phosphate dehydrogenase [NAD(+)], cytoplasmic (Gpd1, P13707)

Metabolites:
CDP-DG(16:1(9Z)/22:6(4Z,7Z,10Z,13Z,16Z,19Z)); CDP-DG(18:0/18:0); CL(18:0/18:0/16:1(9Z)/22:6(4Z,7Z,10Z,13Z,16Z,19Z)); Coenzyme A; Cytidine monophosphate; Cytidine triphosphate; Dihydroxyacetone phosphate; Glycerol 3-phosphate; Hydrogen Ion; LPA(18:0/0:0); NAD; NADH; PA(18:0/18:0); PG(18:0/18:0); PGP(18:0/18:0); Phosphate; Pyrophosphate; Stearoyl-CoA; Water